Gut microbiome atlas model msp_0564: Selenocompound metabolism
Organism: [Fusobacterium] sp. CAG:439 (metagenomic species pangenome msp_0564)
3 reactions.
The model file names no subsystems; reactions are grouped by the subsystem or pathway that their identifiers have in BiGG, VMH, KEGG or MetaCyc, so a group may be only a fragment of its pathway.

reaction | equation | compartment | EC | gene rule | PMID
Selenomethionine methanethiol-lyase (deaminating) | H2O + Selenomethionine ⇌ NH3 + 2-Oxobutyrate + Methaneselenol | cytosol | 4.4.1.11 | - | -
Selenocystathionine L-homocysteine-lyase (deaminating) | H2O + Selenocystathionine → NH3 + Pyruvate + Selenohomocysteine | cytosol | 4.4.1.8 | - | -
Hydrogen selenide:NADP+ oxidoreductase | 3 NADPH + 3 H+ + Selenite → 3 H2O + 3 NADP + Selenide | cytosol | 1.8.1.- | - | -